phospholipid biosynthesis CDP-DG(15:0/16:0)

Organism: Pseudomonas aeruginosa PAO1
Source: PAMDB

Proteins:
Glycerol-3-phosphate acyltransferase (plsB, PA3673)

Metabolites:
Coenzyme A; Dihydroxyacetone phosphate; NADP; NADPH; Pyrophosphate; DG(15:0/16:0/0:0); Hydrogen Ion; Cytidine triphosphate; Glycerol 3-phosphate; Stearoyl-CoA